SRR9220304.asm1 (Gibbons-Lab/2021_microbiome_course_data): Tyrosine, Tryptophan, and Phenylalanine Metabolism
Organism: an organism or community that the file does not name
22 reactions and 24 genes.
The model file names no subsystems; reactions are grouped by the subsystem or pathway that their identifiers have in BiGG, VMH, KEGG or MetaCyc, so a group may be only a fragment of its pathway.

1. 3-deoxy-D-arabino-heptulosonate 7-phosphate synthetase, EC 2.5.1.54
   D-Erythrose 4-phosphate + H2O + Phosphoenolpyruvate => 2-Dehydro-3-deoxy-D-arabino-heptonate 7-phosphate + Phosphate  (cytosol)
   Genes: k141_46_107 or k141_46_108
   Rhea 14717, 14718; KEGG R01826; MetaNetX MNXR97218

2. 3-dehydroquinate synthase, EC 4.2.3.4
   2-Dehydro-3-deoxy-D-arabino-heptonate 7-phosphate => 3-Dehydroquinate + Phosphate  (cytosol)
   Genes: k141_36_94
   Rhea 21968, 21969; KEGG R03083; MetaNetX MNXR97447

3. 3-dehydroquinate dehydratase, irreversible, EC 4.2.1.10
   3-Dehydroquinate => 3-Dehydroshikimate + H2O  (cytosol)
   Genes: k141_32_11 or k141_36_94 or k141_36_95
   Rhea 21096, 21097; KEGG R03084; MetaNetX MNXR97449

4. Shikimate dehydrogenase, EC 1.1.1.25, 1.1.1.282
   3-Dehydroshikimate + H+ + NADPH <=> NADP+ + Shikimate  (cytosol)
   Genes: k141_36_94 or k141_64_56
   Rhea 17737, 17738; KEGG R02413; MetaNetX MNXR104378

5. Shikimate kinase, EC 2.7.1.71
   ATP + Shikimate => ADP + H+ + Shikimate 5-phosphate  (cytosol)
   Genes: k141_36_94
   Rhea 13121, 13122; KEGG R02412; MetaNetX MNXR104379

6. 3-phosphoshikimate 1-carboxyvinyltransferase, EC 2.5.1.19
   Phosphoenolpyruvate + Shikimate 5-phosphate <=> 5-O-(1-Carboxyvinyl)-3-phosphoshikimate + Phosphate  (cytosol)
   Genes: k141_20_16 or k141_36_94
   Rhea 21256, 21257; KEGG R03460; MetaNetX MNXR103226

7. Chorismate synthase, EC 4.2.3.5
   5-O-(1-Carboxyvinyl)-3-phosphoshikimate => Chorismate + Phosphate  (cytosol)
   Genes: k141_36_93
   Rhea 21020, 21021; KEGG R01714; MetaNetX MNXR96709

8. Anthranilate synthase, EC 4.1.3.27
   Chorismate + L-Glutamine => Anthranilate + L-Glutamate + H+ + Pyruvate  (cytosol)
   Genes: k141_49_7 or k141_7_14 or (k141_45_38 and k141_7_14) or (k141_49_7 and k141_7_14)
   Rhea 21732, 21733; KEGG R00986; MetaNetX MNXR95843

9. Anthranilate phosphoribosyltransferase, EC 2.4.2.18
   Anthranilate + 5-Phospho-alpha-D-ribose 1-diphosphate => Diphosphate + N-(5-Phospho-D-ribosyl)anthranilate  (cytosol)
   Genes: k141_45_38 or k141_49_7 or k141_7_14
   Rhea 11768, 11769; KEGG R01073; MetaNetX MNXR95842

10. Phosphoribosylanthranilate isomerase (irreversible), EC 5.3.1.24
   N-(5-Phospho-D-ribosyl)anthranilate => 1-(2-Carboxyphenylamino)-1-deoxy-D-ribulose 5-phosphate  (cytosol)
   Genes: k141_24_9
   Rhea 21540, 21541; KEGG R03509; MetaNetX MNXR103156

11. Indole-3-glycerol-phosphate synthase, EC 4.1.1.48
   1-(2-Carboxyphenylamino)-1-deoxy-D-ribulose 5-phosphate + H+ => C'-(3-Indolyl)-glycerol 3-phosphate + CO2 + H2O  (cytosol)
   Genes: k141_49_7 or k141_52_5
   Rhea 23476, 23477; KEGG R03508; MetaNetX MNXR100814

12. Tryptophan synthase (indoleglycerol phosphate), EC 4.2.1.20
   C'-(3-Indolyl)-glycerol 3-phosphate + L-Serine => Glyceraldehyde 3-phosphate + H2O + L-Tryptophan  (cytosol)
   Genes: k141_52_5 or k141_52_6 or (k141_52_5 and k141_52_6)
   Rhea 10532, 10533; KEGG R02722; MetaNetX MNXR104343

13. Tryptophan synthase (indoleglycerol phosphate), EC 4.1.2.8, 4.2.1.20
   C'-(3-Indolyl)-glycerol 3-phosphate => Glyceraldehyde 3-phosphate + Indole  (cytosol)
   Genes: k141_52_5 or k141_52_6 or (k141_52_5 and k141_52_6)
   Rhea 14081, 14082; KEGG R02340; MetaNetX MNXR99889

14. Tryptophan synthase (indole), EC 4.2.1.122, 4.2.1.20
   Indole + L-Serine => H2O + L-Tryptophan  (cytosol)
   Genes: k141_52_5 or (k141_52_5 and k141_52_6)
   Rhea 26434, 26435; KEGG R00674; MetaNetX MNXR104946

15. Phenylalanine transaminase, EC 2.6.1.1, 2.6.1.5, 2.6.1.57, 2.6.1.9
   2-Oxoglutarate + L-Phenylalanine <=> L-Glutamate + Phenylpyruvate  (cytosol)
   Genes: k141_29_20 or k141_32_47 or k141_48_5 or k141_64_48 or k141_71_150 or k141_74_21
   Rhea 25152, 25153; KEGG R00694; MetaNetX MNXR126234

16. Tyrosine transaminase, EC 2.6.1.1, 2.6.1.5, 2.6.1.57, 2.6.1.9
   2-Oxoglutarate + L-Tyrosine <=> 3-(4-Hydroxyphenyl)pyruvate + L-Glutamate  (cytosol)
   Genes: k141_29_20 or k141_32_47 or k141_48_5 or k141_64_48 or k141_74_21
   Rhea 15093, 15094; KEGG R00734; MetaNetX MNXR105000

17. Tyrosine transaminase  irreversible, EC 2.6.1.1, 2.6.1.5, 2.6.1.57, 2.6.1.9
   3-(4-Hydroxyphenyl)pyruvate + L-Glutamate => 2-Oxoglutarate + L-Tyrosine  (cytosol)
   Genes: k141_32_47 or k141_71_150
   Rhea 15093, 15094; KEGG R00734; MetaNetX MNXR105000

18. Chorismate mutase, EC 5.4.99.5
   Chorismate => Prephenate  (cytosol)
   Genes: k141_46_25
   Rhea 13897, 13898; KEGG R01715; MetaNetX MNXR96708

19. Prephenate dehydrogenase, EC 1.3.1.12
   NAD+ + Prephenate => 3-(4-Hydroxyphenyl)pyruvate + CO2 + NADH  (cytosol)
   Genes: k141_27_4 or k141_46_25
   Rhea 13869, 13870; KEGG R01728; MetaNetX MNXR103121

20. Prephenate dehydratase, EC 4.2.1.51, 4.2.1.91
   H+ + Prephenate => CO2 + H2O + Phenylpyruvate  (cytosol)
   Genes: k141_27_5
   Rhea 21648, 21649; KEGG R01373; MetaNetX MNXR126086

21. Indole 3 pyruvate decarboxylase, EC 4.1.1.43, 4.1.1.74
   H+ + Indolepyruvate <=> CO2 + Indole 3 acetaldehyde  (cytosol)
   Rhea 18017, 18018; KEGG R01974; MetaNetX MNXR100837

22. Aldehyde dehydrogenase  indole 3 acetaldehyde  NADP, EC 1.2.1.5
   H2O + Indole 3 acetaldehyde + NADP+ => 2 H+ + Indole 3 acetate + NADPH  (cytosol)
   Genes: k141_71_131
   MetaNetX MNXR95746

Genes: k141_71_131, k141_45_38, k141_49_7, k141_7_14, k141_46_25, k141_36_93, k141_46_107, k141_46_108, k141_36_94, k141_32_11, k141_36_95, k141_52_5, k141_29_20, k141_32_47, k141_48_5, k141_64_48, k141_71_150, k141_74_21, k141_27_4, k141_27_5, k141_24_9, k141_20_16, k141_64_56, k141_52_6